One subsystem of Sedimentibacter.8_gf (freiburgermsu/MSCommunity), a genome-scale metabolic model of an organism or community that the file does not name: 4 reactions.
The model file names no subsystems; reactions are grouped by the subsystem or pathway that their identifiers have in BiGG, VMH, KEGG or MetaCyc, so a group may be only a fragment of its pathway.

1. Formamide amidohydrolase, EC 3.5.1.49
   NH3 + Formate → H2O + Formamide  (cytosol)

2. formamide hydro-lyase (cyanide-forming), EC 2.7.1.59, 4.2.1.66, 5.1.3.8
   Formamide → HCN + H2O  (cytosol)

3. L-cysteine hydrogen-sulfide-lyase (adding HCN), EC 4.4.1.9
   L-Cysteine + HCN → H+ + H2S + L-3-Cyanoalanine  (cytosol)

4. L-asparagine hydro-lyase (3-cyanoalanine-forming), EC 4.2.1.65
   L-3-Cyanoalanine + H2O → L-Asparagine  (cytosol)

Subsystem: Cyanoamino acid metabolism